Pathway: Metabolic pathways - Rhinolophus ferrumequinum (greater horseshoe bat) (part 5 of 15)
KEGG pathway rfq01100
Organism: Rhinolophus ferrumequinum (greater horseshoe bat) (Eukaryotes > Animals > Mammals > Chiroptera)
Derived from the reference map by orthology, which does not show that the pathway is active here.

Guanine ribonucleotide degradation, GMP => Urate (module M00959, complete in this genome):
2. Guanosine <=> Guanine. Guanosine + Orthophosphate <=> Guanine + alpha-D-Ribose 1-phosphate (R02147, EC 2.4.2.1). Catalysed by purine-nucleoside phosphorylase: 117023342, PNP; purine-nucleoside/S-methyl-5'-thioadenosine phosphorylase / adenosine deaminase: LACC1.
3. Guanine <=> Xanthine. Guanine + H2O <=> Xanthine + Ammonia (R01676, EC 3.5.4.3). Catalysed by guanine deaminase: GDA (117031916).
4. Xanthine <=> Urate. Reaction R02103 (117033444, 117033445), as in step 7 of module M00958. Alternatively: Reaction R02107 (117033444, 117033445), as in step 7 of module M00958.

CMP-Neu5Ac/Neu5Gc biosynthesis, animals, UDP-GlcNAc => CMP-Neu5Ac => CMP-Neu5Gc (module M00955, complete in this genome):
1. UDP-N-acetyl-alpha-D-glucosamine <=> N-Acetyl-D-mannosamine. UDP-N-acetyl-alpha-D-glucosamine + H2O <=> N-Acetyl-D-mannosamine + UDP (R00414, EC 3.2.1.183). Catalysed by bifunctional UDP-N-acetylglucosamine 2-epimerase / N-acetylmannosamine kinase: GNE (117032175).
2. N-Acetyl-D-mannosamine <=> N-Acetyl-D-mannosamine 6-phosphate. ATP + N-Acetyl-D-mannosamine <=> ADP + N-Acetyl-D-mannosamine 6-phosphate (R02705, EC 2.7.1.60). Catalysed by bifunctional UDP-N-acetylglucosamine 2-epimerase / N-acetylmannosamine kinase: GNE.
3. N-Acetyl-D-mannosamine 6-phosphate <=> N-Acetylneuraminate 9-phosphate. N-Acetylneuraminate 9-phosphate + Orthophosphate <=> N-Acetyl-D-mannosamine 6-phosphate + Phosphoenolpyruvate + H2O (R04435, EC 2.5.1.56, 2.5.1.57). Catalysed by sialic acid synthase: NANS (117032312).
4. N-Acetylneuraminate 9-phosphate <=> N-Acetylneuraminate. N-Acetylneuraminate 9-phosphate + H2O <=> N-Acetylneuraminate + Orthophosphate (R01805, EC 3.1.3.29). Catalysed by N-acylneuraminate-9-phosphatase: NANP (117015650).
5. N-Acetylneuraminate <=> CMP-N-acetylneuraminate. CTP + N-Acetylneuraminate <=> Diphosphate + CMP-N-acetylneuraminate (R01117, EC 2.7.7.43). Catalysed by N-acylneuraminate/3-deoxy-D-glycero-D-galacto-nononate cytidylyltransferase: CMAS (117029190).
6. CMP-N-acetylneuraminate <=> CMP-N-glycoloylneuraminate. Reaction R01115. No gene is listed for this step.

Thyroid hormone biosynthesis, tyrosine => triiodothyronine/thyroxine (module M00043, complete in this genome):
1. L-Tyrosine <=> 3-Iodo-L-tyrosine. Hydroiodic acid + 3-Iodo-L-tyrosine <=> Iodine + L-Tyrosine (R03539, EC 1.11.1.8). Catalysed by thyroid peroxidase: TPO (117032670).
2. 3-Iodo-L-tyrosine <=> 3,5-Diiodo-L-tyrosine. Hydroiodic acid + 3,5-Diiodo-L-tyrosine <=> 3-Iodo-L-tyrosine + Iodine (R03973, EC 1.11.1.8). Catalysed by thyroid peroxidase: TPO.
3. 3,5-Diiodo-L-tyrosine <=> Triiodothyronine. 3-Iodo-L-tyrosine + 3,5-Diiodo-L-tyrosine + Hydrogen peroxide <=> Triiodothyronine + Dehydroalanine + 2 H2O (R03953, EC 1.11.1.8). Catalysed by thyroid peroxidase: TPO.
4. From the product of step 2: 3,5-Diiodo-L-tyrosine <=> Thyroxine. 2 3,5-Diiodo-L-tyrosine + Hydrogen peroxide <=> Thyroxine + Dehydroalanine + 2 H2O (R03208, EC 1.11.1.8). Catalysed by thyroid peroxidase: TPO.

Methionine degradation (module M00035, complete in this genome):
1. L-Methionine <=> S-Adenosyl-L-methionine. Reaction R00177 (MAT2B, MAT2A, MAT1A), as in step 1 of module M00034.
2. S-Adenosyl-L-methionine <=> S-Adenosyl-L-homocysteine. S-Adenosyl-L-methionine + DNA cytosine <=> S-Adenosyl-L-homocysteine + 5-Methylcytosine in DNA (R04858, EC 2.1.1.37). Catalysed by DNA (cytosine-5)-methyltransferase 1: DNMT1 (117037997); DNA (cytosine-5)-methyltransferase 3: DNMT3A (117033250).
3. S-Adenosyl-L-homocysteine <=> L-Homocysteine. S-Adenosyl-L-homocysteine + H2O <=> Adenosine + L-Homocysteine (R00192, EC 3.13.2.1). Catalysed by adenosylhomocysteinase: AHCYL1 (117014447), AHCY (117016193), AHCYL2 (117018046).
4. L-Serine + L-Homocysteine <=> L-Cystathionine. L-Serine + L-Homocysteine <=> L-Cystathionine + H2O (R01290, EC 4.2.1.22). Catalysed by cystathionine beta-synthase: CBS (117035995).

Adenine ribonucleotide biosynthesis, IMP => ADP,ATP (module M00049, complete in this genome):
1. IMP <=> N6-(1,2-Dicarboxyethyl)-AMP. GTP + IMP + L-Aspartate <=> GDP + Orthophosphate + N6-(1,2-Dicarboxyethyl)-AMP (R01135, EC 6.3.4.4). Catalysed by adenylosuccinate synthase: ADSS2 (117018576), ADSS1 (117023440).
2. N6-(1,2-Dicarboxyethyl)-AMP <=> AMP. N6-(1,2-Dicarboxyethyl)-AMP <=> Fumarate + AMP (R01083, EC 4.3.2.2). Catalysed by adenylosuccinate lyase: ADSL.
3. AMP => ADP. ATP + AMP <=> 2 ADP (R00127, EC 2.7.4.3). Catalysed by adenylate kinase: AK7 (117024239), AK2 (117026918), AK4 (117027180), AK5 (117027632), AK8 (117032121), AK1 (117032354), 117037622; adenylate kinase: AK6 (117024690); adenylate/nucleoside-diphosphate kinase: AK9. Alternatively: Nucleoside triphosphate + AMP <=> NDP + ADP (R00333, EC 2.7.4.10). Catalysed by nucleoside-triphosphate--adenylate kinase: AK3 (117031650).
4. ADP <=> ATP. ATP + NDP <=> ADP + Nucleoside triphosphate (R00331, EC 2.7.4.6). Catalysed by nucleoside-diphosphate kinase: 117013767, 117013768, NME7, NME3, NME4, NME6; adenylate/nucleoside-diphosphate kinase: AK9.

Inositol phosphate metabolism, PI=> PIP2 => Ins(1,4,5)P3 => Ins(1,3,4,5)P4 (module M00130, complete in this genome):
1. 1-Phosphatidyl-D-myo-inositol <=> 1-Phosphatidyl-1D-myo-inositol 4-phosphate. ATP + 1-Phosphatidyl-D-myo-inositol <=> ADP + 1-Phosphatidyl-1D-myo-inositol 4-phosphate (R03361, EC 2.7.1.67). Catalysed by phosphatidylinositol 4-kinase A: PI4KA (117017494); phosphatidylinositol 4-kinase type 2: PI4K2B (117022403), PI4K2A (117036316); phosphatidylinositol 4-kinase B: PI4KB (117014323).
2. 1-Phosphatidyl-1D-myo-inositol 4-phosphate <=> 1-Phosphatidyl-D-myo-inositol 4,5-bisphosphate. ATP + 1-Phosphatidyl-1D-myo-inositol 4-phosphate <=> ADP + 1-Phosphatidyl-D-myo-inositol 4,5-bisphosphate (R03469, EC 2.7.1.68). Catalysed by 1-phosphatidylinositol-4-phosphate 5-kinase: PIP5K1A (117014351), PIP5K1B (117031979), PIP5K1C (117037649); phosphatidylinositol-4-phosphate 5-kinase-like protein 1: PIP5KL1 (117031612).
3. 1-Phosphatidyl-D-myo-inositol 4,5-bisphosphate <=> D-myo-Inositol 1,4,5-trisphosphate. 1-Phosphatidyl-D-myo-inositol 4,5-bisphosphate + H2O <=> D-myo-Inositol 1,4,5-trisphosphate + 1,2-Diacyl-sn-glycerol (R03435, EC 3.1.4.11). Catalysed by phosphatidylinositol phospholipase C, gamma-1: PLCG1 (117015909); phosphatidylinositol phospholipase C, delta: PLCD3 (117013696), PLCD4 (117025747), PLCD1 (117037324); phosphatidylinositol phospholipase C, beta: PLCB1 (117015870), PLCB4 (117015942), PLCB2 (117024110), PLCB3 (117030619); phosphatidylinositol phospholipase C, gamma-2: PLCG2 (117034806); phosphatidylinositol phospholipase C, epsilon: PLCE1 (117036083); phosphatidylinositol phospholipase C, zeta: PLCZ1 (117029289); phosphatidylinositol phospholipase C, eta: PLCH1 (117013085), PLCH2 (117027525).
4. D-myo-Inositol 1,4,5-trisphosphate <=> 1D-myo-Inositol 1,3,4,5-tetrakisphosphate. ATP + D-myo-Inositol 1,4,5-trisphosphate <=> ADP + 1D-myo-Inositol 1,3,4,5-tetrakisphosphate (R03433, EC 2.7.1.127). Catalysed by 1D-myo-inositol-triphosphate 3-kinase: ITPKB (117018603), ITPKA (117024209), ITPKC (117035071).

Inositol phosphate metabolism, Ins(1,3,4,5)P4 => Ins(1,3,4)P3 => myo-inositol (module M00131, complete in this genome):
1. 1D-myo-Inositol 1,3,4,5-tetrakisphosphate <=> 1D-myo-Inositol 1,3,4-trisphosphate. 1D-myo-Inositol 1,3,4,5-tetrakisphosphate + H2O <=> 1D-myo-Inositol 1,3,4-trisphosphate + Orthophosphate (R03430, EC 3.1.3.56). Catalysed by inositol polyphosphate 5-phosphatase INPP5A: INPP5A (117035931); inositol polyphosphate 5-phosphatase INPP5J/K: INPP5K (117013726), INPP5J (117017627).
2. 1D-myo-Inositol 1,3,4-trisphosphate <=> D-myo-Inositol 3,4-bisphosphate. 1D-myo-Inositol 1,3,4-trisphosphate + H2O <=> D-myo-Inositol 3,4-bisphosphate + Orthophosphate (R03427, EC 3.1.3.57). Catalysed by inositol polyphosphate 1-phosphatase: INPP1 (117025735).
3. D-myo-Inositol 3,4-bisphosphate <=> 1D-myo-Inositol 3-phosphate. D-myo-Inositol 3,4-bisphosphate + H2O <=> 1D-myo-Inositol 3-phosphate + Orthophosphate (R04372, EC 3.1.3.66). Catalysed by inositol polyphosphate-4-phosphatase: INPP4A (117033237), INPP4B (117038287).
4. 1D-myo-Inositol 3-phosphate <=> myo-Inositol. 1D-myo-Inositol 3-phosphate + H2O <=> myo-Inositol + Orthophosphate (R01187, EC 3.1.3.25). Catalysed by myo-inositol-1(or 4)-monophosphatase: IMPA2 (117011778), IMPA1 (117033789).

Glycosaminoglycan biosynthesis, linkage tetrasaccharide (module M00057, complete in this genome):
1. [Protein]-L-serine <=> (Xyl)1 (Ser)1. UDP-D-xylose + [Protein]-L-serine <=> UDP + G00154 (R05925, EC 2.4.2.26). Catalysed by protein xylosyltransferase: XYLT2 (117013516), XYLT1 (117019499).
2. (Xyl)1 (Ser)1 <=> (Gal)1 (Xyl)1 (Ser)1. UDP-D-galactose + G00154 <=> UDP + G00155 (R05926, EC 2.4.1.133). Catalysed by xylosylprotein 4-beta-galactosyltransferase: B4GALT7 (117016721).
3. (Gal)1 (Xyl)1 (Ser)1 <=> (Gal)2 (Xyl)1 (Ser)1. UDP-D-galactose + G00155 <=> UDP + G00156 (R05927, EC 2.4.1.134). Catalysed by galactosylxylosylprotein 3-beta-galactosyltransferase: B3GALT6 (117026943).
4. (Gal)2 (Xyl)1 (Ser)1 <=> (Gal)2 (GlcA)1 (Xyl)1 (Ser)1. UDP-D-glucuronate + G00156 <=> UDP + G00157 (R05928, EC 2.4.1.135). Catalysed by galactosylgalactosylxylosylprotein 3-beta-glucuronosyltransferase 3: B3GAT3 (117031229).

Melatonin biosynthesis, animals, tryptophan => serotonin => melatonin (module M00037, complete in this genome):
1. L-Tryptophan <=> 5-Hydroxy-L-tryptophan. Tetrahydrobiopterin + L-Tryptophan + Oxygen <=> 5-Hydroxy-L-tryptophan + Dihydrobiopterin + H2O (R01814, EC 1.14.16.4). Catalysed by tryptophan 5-monooxygenase: TPH2 (117028733), TPH1 (117030182).
2. 5-Hydroxy-L-tryptophan <=> Serotonin. 5-Hydroxy-L-tryptophan <=> Serotonin + CO2 (R02701, EC 4.1.1.28). Catalysed by aromatic-L-amino-acid/L-tryptophan decarboxylase: DDC.
3. Serotonin <=> N-Acetylserotonin. Acetyl-CoA + Serotonin <=> CoA + N-Acetylserotonin (R02911, EC 2.3.1.87). Catalysed by arylalkylamine N-acetyltransferase: AANAT (117013054).
4. N-Acetylserotonin <=> Melatonin. S-Adenosyl-L-methionine + N-Acetylserotonin <=> S-Adenosyl-L-homocysteine + Melatonin (R03130, EC 2.1.1.4). Catalysed by acetylserotonin O-methyltransferase: ASMT (117025862).

Histidine degradation, histidine => N-formiminoglutamate => glutamate (module M00045, complete in this genome):
1. L-Histidine <=> Urocanate. L-Histidine <=> Urocanate + Ammonia (R01168, EC 4.3.1.3). Catalysed by histidine ammonia-lyase: HAL (117029283).
2. Urocanate <=> 4-Imidazolone-5-propanoate. 4-Imidazolone-5-propanoate <=> Urocanate + H2O (R02914, EC 4.2.1.49). Catalysed by urocanate hydratase: UROC1 (117011745).
3. 4-Imidazolone-5-propanoate <=> N-Formimino-L-glutamate. 4-Imidazolone-5-propanoate + H2O <=> N-Formimino-L-glutamate (R02288, EC 3.5.2.7). Catalysed by imidazolonepropionase: AMDHD1 (117029285).
4. N-Formimino-L-glutamate <=> N-Formyl-L-glutamate. Reaction R02286. No gene is listed for this step.
5. N-Formyl-L-glutamate <=> L-Glutamate. Reaction R00525. No gene is listed for this step.
Alternative to steps 4-5: N-Formimino-L-glutamate <=> L-Glutamate. 5-Formiminotetrahydrofolate + L-Glutamate <=> Tetrahydrofolate + N-Formimino-L-glutamate (R02287, EC 2.1.2.5). Catalysed by glutamate formiminotransferase / formiminotetrahydrofolate cyclodeaminase: FTCD (117013051), 117013316.

Glycine cleavage system (module M00621, complete in this genome):
1. Glycine + Lipoylprotein <=> [Protein]-S8-aminomethyldihydrolipoyllysine + CO2 (R03425, EC 1.4.4.2). Catalysed by glycine cleavage system P protein (glycine dehydrogenase): GLDC (117032416).
2. [Protein]-S8-aminomethyldihydrolipoyllysine + Tetrahydrofolate <=> Dihydrolipoylprotein + 5,10-Methylenetetrahydrofolate + Ammonia (R04125, EC 2.1.2.10). Catalysed by glycine cleavage system T protein (aminomethyltransferase): AMT (117036655).
3. Dihydrolipoylprotein <=> Lipoylprotein. Dihydrolipoylprotein + NAD+ <=> Lipoylprotein + NADH + H+ (R03815, EC 1.8.1.4). Catalysed by dihydrolipoyl dehydrogenase: DLD.
4. From the substrate of step 2: Glycine + Tetrahydrofolate <=> Ammonia + 5,10-Methylenetetrahydrofolate. Glycine + Tetrahydrofolate + NAD+ <=> 5,10-Methylenetetrahydrofolate + Ammonia + CO2 + NADH + H+ (R01221, EC 1.4.1.27). Catalysed by glycine cleavage system P protein (glycine dehydrogenase): GLDC; dihydrolipoyl dehydrogenase: DLD; glycine cleavage system T protein (aminomethyltransferase): AMT; glycine cleavage system H protein: GCSH (117035138), 117038089.

Galactose degradation, Leloir pathway, galactose => alpha-D-glucose-1P (module M00632, complete in this genome):
1. D-Galactose <=> alpha-D-Galactose (R10619, EC 5.1.3.3). Catalysed by aldose 1-epimerase: GALM (117032905).
2. alpha-D-Galactose <=> alpha-D-Galactose 1-phosphate. ATP + alpha-D-Galactose <=> ADP + alpha-D-Galactose 1-phosphate (R01092, EC 2.7.1.6). Catalysed by galactokinase: GALK1 (117013086).
3. alpha-D-Galactose 1-phosphate + UDP-glucose <=> UDP-alpha-D-galactose + D-Glucose 1-phosphate. UDP-glucose + alpha-D-Galactose 1-phosphate <=> D-Glucose 1-phosphate + UDP-alpha-D-galactose (R00955, EC 2.7.7.12). Catalysed by UDPglucose--hexose-1-phosphate uridylyltransferase: GALT (117032100).
4. UDP-alpha-D-galactose <=> UDP-glucose. UDP-glucose <=> UDP-alpha-D-galactose (R00291, EC 5.1.3.2). Catalysed by UDP-glucose 4-epimerase: GALE (117026479).

Sulfoglycolipids biosynthesis, ceramide/1-alkyl-2-acylglycerol => sulfatide/seminolipid (module M00067, complete in this genome):
1. N-Acylsphingosine <=> Galactosylceramide. UDP-alpha-D-galactose + N-Acylsphingosine <=> UDP + Galactosylceramide (R01500, EC 2.4.1.47). Catalysed by ceramide galactosyltransferase: UGT8 (117038197).
2. Galactosylceramide <=> Sulfatide. 3'-Phosphoadenylyl sulfate + Galactosylceramide <=> Adenosine 3',5'-bisphosphate + Sulfatide (R04017, EC 2.8.2.11). Catalysed by galactosylceramide sulfotransferase: GAL3ST1 (117017864).
3. New starting compound: 1-Alkyl-2-acylglycerol <=> Galactosyl-1-alkyl-2-acylglycerol. 1-Alkyl-2-acylglycerol + UDP-alpha-D-galactose <=> Galactosyl-1-alkyl-2-acylglycerol + UDP (R10804, EC 2.4.1.47). Catalysed by ceramide galactosyltransferase: UGT8.
4. Galactosyl-1-alkyl-2-acylglycerol <=> Seminolipid. 3'-Phosphoadenylyl sulfate + Galactosyl-1-alkyl-2-acylglycerol <=> Adenosine 3',5'-bisphosphate + Seminolipid (R10805, EC 2.8.2.11). Catalysed by galactosylceramide sulfotransferase: GAL3ST1.

Dermatan sulfate degradation (module M00076, complete in this genome):
1. Dermatan sulfate <=> (GalNAc)2 (GlcA)1 (LIdoA)1 (S)3. Reaction R07820. No gene is listed for this step.
2. (GalNAc)2 (GlcA)1 (LIdoA)1 (S)3 <=> (GalNAc)2 (GlcA)1 (LIdoA)1 (S)2. G13041 + H2O <=> G13042 + Sulfate (R07821, EC 3.1.6.13). Catalysed by iduronate 2-sulfatase: IDS.
3. (GalNAc)2 (GlcA)1 (LIdoA)1 (S)2 <=> (GalNAc)2 (GlcA)1 (S)2. G13042 + H2O <=> G12336 + L-Iduronic acid (R07822, EC 3.2.1.76). Catalysed by L-iduronidase: IDUA.
4. (GalNAc)2 (GlcA)1 (S)2 <=> (GalNAc)2 (GlcA)1 (S)1. G12336 + H2O <=> G13043 + Sulfate (R07823, EC 3.1.6.12). Catalysed by arylsulfatase B: ARSB (117025064).
5. (GalNAc)2 (GlcA)1 (S)1 <=> DWA-2. G13043 + H2O <=> DWA-2 + N-Acetylgalactosamine (R07824, EC 3.2.1.35). Catalysed by hyaluronoglucosaminidase: HYAL4 (117017998), SPAM1 (117018077), HYAL1 (117036739), HYAL3 (117036741), HYAL2 (117037138).

Fatty acid biosynthesis, initiation (module M00082, complete in this genome):
1. Acetyl-CoA <=> Malonyl-CoA. ATP + Acetyl-CoA + HCO3- <=> ADP + Orthophosphate + Malonyl-CoA (R00742, EC 6.4.1.2). Catalysed by acetyl-CoA carboxylase / biotin carboxylase 2: ACACB (117017281); acetyl-CoA carboxylase / biotin carboxylase 1: ACACA (117013512).
2. Malonyl-CoA <=> Malonyl-[acyl-carrier protein]. Malonyl-CoA + Acyl-carrier protein <=> CoA + Malonyl-[acyl-carrier protein] (R01626, EC 2.3.1.39, 2.3.1.85). Catalysed by [acyl-carrier-protein] S-malonyltransferase: MCAT (117029457); fatty acid synthase, animal type: FASN.
3. From the substrate of step 1: Acetyl-CoA <=> Acetyl-[acyl-carrier protein]. Acetyl-CoA + Acyl-carrier protein <=> CoA + Acetyl-[acyl-carrier protein] (R01624, EC 2.3.1.85). Catalysed by fatty acid synthase, animal type: FASN.
4. Acetyl-[acyl-carrier protein] + Malonyl-[acyl-carrier protein] <=> Acetoacetyl-[acp]. Reaction R04355 (FASN, OXSM), as in step 1 of module M00083.

Triacylglycerol biosynthesis (module M00089, complete in this genome):
1. sn-Glycerol 3-phosphate <=> 1-Acyl-sn-glycerol 3-phosphate. sn-Glycerol 3-phosphate + Acyl-CoA <=> 1-Acyl-sn-glycerol 3-phosphate + CoA (R00851, EC 2.3.1.15). Catalysed by glycerol-3-phosphate O-acyltransferase 1/2: GPAT2 (117019324), GPAM (117035950); glycerol-3-phosphate O-acyltransferase 3/4: GPAT4 (117021301), GPAT3 (117022493).
2. 1-Acyl-sn-glycerol 3-phosphate <=> Phosphatidate. Phosphatidate + CoA <=> 1-Acyl-sn-glycerol 3-phosphate + Acyl-CoA (R02241, EC 2.3.1.51). Catalysed by lysophosphatidate acyltransferase: AGPAT1 (117016979), AGPAT2 (117031842); lysocardiolipin and lysophospholipid acyltransferase: LCLAT1 (117032835); lysophospholipid acyltransferase 1/2: MBOAT1 (117026525), MBOAT2 (117033047); lysophosphatidic acid acyltransferase / lysophosphatidylinositol acyltransferase: AGPAT4 (117020888), AGPAT3 (117035702); lysophosphatidiate acyltransferase: AGPAT5 (117021404).
3. Phosphatidate <=> 1,2-Diacyl-sn-glycerol. Phosphatidate + H2O <=> 1,2-Diacyl-sn-glycerol + Orthophosphate (R02239, EC 3.1.3.4). Catalysed by phospholipid phosphatase: PLPP1 (117024873), PLPP3 (117026967), PLPP2 (117037640); phosphatidate phosphatase LPIN: LPIN2 (117011763), LPIN3 (117015837), LPIN1 (117032949).
4. 1,2-Diacyl-sn-glycerol <=> Triacylglycerol. Triacylglycerol + CoA <=> 1,2-Diacyl-sn-glycerol + Acyl-CoA (R02251, EC 2.3.1.20). Catalysed by diacylglycerol O-acyltransferase 1: DGAT1 (117033867); diacylglycerol O-acyltransferase 2: DGAT2 (117030228); 2-acylglycerol O-acyltransferase 3: MOGAT3 (117024651).

UDP-GlcNAc biosynthesis, eukaryotes, Fru-6P => UDP-GlcNAc (module M00892, complete in this genome):
1. D-Fructose 6-phosphate <=> D-Glucosamine 6-phosphate. L-Glutamine + D-Fructose 6-phosphate <=> L-Glutamate + D-Glucosamine 6-phosphate (R00768, EC 2.6.1.16). Catalysed by glutamine---fructose-6-phosphate transaminase (isomerizing): GFPT2 (117016404), GFPT1 (117033189).
2. D-Glucosamine 6-phosphate <=> N-Acetyl-D-glucosamine 6-phosphate. Acetyl-CoA + D-Glucosamine 6-phosphate <=> CoA + N-Acetyl-D-glucosamine 6-phosphate (R02058, EC 2.3.1.4). Catalysed by glucosamine-phosphate N-acetyltransferase: GNPNAT1 (117023391).
3. N-Acetyl-D-glucosamine 6-phosphate <=> N-Acetyl-alpha-D-glucosamine 1-phosphate (R08193, EC 5.4.2.3). Catalysed by phosphoacetylglucosamine mutase: PGM3 (117017742).
4. N-Acetyl-alpha-D-glucosamine 1-phosphate <=> UDP-N-acetyl-alpha-D-glucosamine. UTP + N-Acetyl-alpha-D-glucosamine 1-phosphate <=> Diphosphate + UDP-N-acetyl-alpha-D-glucosamine (R00416, EC 2.7.7.23). Catalysed by UDP-N-acetylglucosamine/UDP-N-acetylgalactosamine diphosphorylase: UAP1 (117014725), UAP1L1 (117032473).

Proline metabolism (module M00972, complete in this genome):
1. L-Ornithine <=> L-Glutamate 5-semialdehyde. L-Ornithine + 2-Oxoglutarate <=> L-Glutamate 5-semialdehyde + L-Glutamate (R00667, EC 2.6.1.13). Catalysed by ornithine--oxo-acid transaminase: 117012747, OAT (117036185).
2. L-Glutamate 5-semialdehyde <=> (S)-1-Pyrroline-5-carboxylate. L-Glutamate 5-semialdehyde <=> (S)-1-Pyrroline-5-carboxylate + H2O (R03314). Non-enzymatic.
3. (S)-1-Pyrroline-5-carboxylate <=> L-Proline. L-Proline + NAD+ <=> (S)-1-Pyrroline-5-carboxylate + NADH + H+ (R01248, EC 1.5.1.2). Catalysed by pyrroline-5-carboxylate reductase: PYCR1 (117012627), PYCR2 (117018683), PYCR3 (117034084). Alternatively: L-Proline + NADP+ <=> (S)-1-Pyrroline-5-carboxylate + NADPH + H+ (R01251, EC 1.5.1.2). Catalysed by pyrroline-5-carboxylate reductase: PYCR1, PYCR2, PYCR3.
4. L-Proline <=> (S)-1-Pyrroline-5-carboxylate. L-Proline + Quinone <=> (S)-1-Pyrroline-5-carboxylate + Hydroquinone (R01253, EC 1.5.5.2). Catalysed by proline dehydrogenase: PRODH (117017426).

GPI-anchor remodeling (module M00983, complete in this genome):
1. C22970 <=> C22971. C22970 + H2O <=> C22971 + Hexadecanoic acid (R13398, EC 3.-.-.-). Catalysed by GPI inositol-deacylase: PGAP1 (117026012).
2. C22971 <=> C22963. C22971 + H2O <=> C22963 + Ethanolamine phosphate (R13399, EC 3.1.-.-). Catalysed by ethanolamine phosphate phosphodiesterase: MPPE1 (117038744).
3. C22963 <=> C22964. C22963 + H2O <=> C22964 + Unsaturated fatty acid (R13394, EC 3.1.1.-). Catalysed by post-GPI attachment to proteins factor 3: PGAP3 (117013684).
4. C22964 <=> C22965. C22964 + Stearoyl-CoA <=> C22965 + CoA (R13396, EC 2.3.1.-). Catalysed by post-GPI attachment to proteins factor 2: PGAP2 (117030655).

Serine biosynthesis, glycerate-3P => serine (module M00020, complete in this genome):
1. 3-Phospho-D-glycerate <=> 3-Phosphonooxypyruvate. 3-Phospho-D-glycerate + NAD+ <=> 3-Phosphonooxypyruvate + NADH + H+ (R01513, EC 1.1.1.95). Catalysed by D-3-phosphoglycerate dehydrogenase / 2-oxoglutarate reductase: PHGDH (117015278), 117017512.
2. 3-Phosphonooxypyruvate <=> O-Phospho-L-serine. O-Phospho-L-serine + 2-Oxoglutarate <=> 3-Phosphonooxypyruvate + L-Glutamate (R04173, EC 2.6.1.52). Catalysed by phosphoserine aminotransferase: PSAT1 (117032077), 117038286.
3. O-Phospho-L-serine <=> L-Serine. O-Phospho-L-serine + H2O <=> L-Serine + Orthophosphate (R00582, EC 3.1.3.3). Catalysed by phosphoserine phosphatase: PSPH (117024430).

GABA (gamma-Aminobutyrate) shunt (module M00027, complete in this genome):
1. L-Glutamate <=> 4-Aminobutanoate. L-Glutamate <=> 4-Aminobutanoate + CO2 (R00261, EC 4.1.1.15). Catalysed by glutamate decarboxylase: GAD2 (117019231), GAD1 (117026178).
2. 4-Aminobutanoate <=> Succinate semialdehyde. 4-Aminobutanoate + 2-Oxoglutarate <=> Succinate semialdehyde + L-Glutamate (R01648, EC 2.6.1.19). Catalysed by 4-aminobutyrate aminotransferase / (S)-3-amino-2-methylpropionate transaminase: ABAT (117019468).
3. Succinate semialdehyde <=> Succinate. Succinate semialdehyde + NAD+ + H2O <=> Succinate + NADH + H+ (R00713, EC 1.2.1.24). Catalysed by succinate-semialdehyde dehydrogenase: ALDH5A1 (117015439).

C10-C20 isoprenoid biosynthesis, non-plant eukaryotes (module M00367, complete in this genome):
1. Dimethylallyl diphosphate + Isopentenyl diphosphate <=> Geranyl diphosphate. Dimethylallyl diphosphate + Isopentenyl diphosphate <=> Diphosphate + Geranyl diphosphate (R01658, EC 2.5.1.1). Catalysed by farnesyl diphosphate synthase: FDPS (117014393); geranylgeranyl diphosphate synthase, type III: GGPS1 (117018644).
2. Geranyl diphosphate + Isopentenyl diphosphate <=> trans,trans-Farnesyl diphosphate. Geranyl diphosphate + Isopentenyl diphosphate <=> Diphosphate + trans,trans-Farnesyl diphosphate (R02003, EC 2.5.1.10). Catalysed by farnesyl diphosphate synthase: FDPS; geranylgeranyl diphosphate synthase, type III: GGPS1.
3. trans,trans-Farnesyl diphosphate + Isopentenyl diphosphate <=> Geranylgeranyl diphosphate. trans,trans-Farnesyl diphosphate + Isopentenyl diphosphate <=> Diphosphate + Geranylgeranyl diphosphate (R02061, EC 2.5.1.29). Catalysed by geranylgeranyl diphosphate synthase, type III: GGPS1.

Inositol phosphate metabolism, Ins(1,3,4)P3 => phytate (module M00132, complete in this genome):
1. 1D-myo-Inositol 1,3,4-trisphosphate <=> 1D-myo-Inositol 1,3,4,6-tetrakisphosphate. ATP + 1D-myo-Inositol 1,3,4-trisphosphate <=> ADP + 1D-myo-Inositol 1,3,4,6-tetrakisphosphate (R03429, EC 2.7.1.159). Catalysed by inositol-1,3,4-trisphosphate 5/6-kinase / inositol-tetrakisphosphate 1-kinase: ITPK1 (117023519).
2. 1D-myo-Inositol 1,3,4,6-tetrakisphosphate <=> 1D-myo-Inositol 1,3,4,5,6-pentakisphosphate. ATP + 1D-myo-Inositol 1,3,4,6-tetrakisphosphate <=> ADP + 1D-myo-Inositol 1,3,4,5,6-pentakisphosphate (R03478, EC 2.7.1.140). Catalysed by inositol-polyphosphate multikinase: IPMK (117036231).
3. 1D-myo-Inositol 1,3,4,5,6-pentakisphosphate <=> Phytic acid. Phytic acid + ADP <=> 1D-myo-Inositol 1,3,4,5,6-pentakisphosphate + ATP (R05202, EC 2.7.1.158). Catalysed by inositol-pentakisphosphate 2-kinase: IPPK (117032044).

Glycosaminoglycan biosynthesis, chondroitin sulfate backbone (module M00058, complete in this genome):
1. (Gal)2 (GlcA)1 (Xyl)1 (Ser)1 <=> (Gal)2 (GalNAc)1 (GlcA)1 (Xyl)1 (Ser)1. UDP-N-acetyl-D-galactosamine + G00157 <=> UDP + G00158 (R05929, EC 2.4.1.174). Catalysed by chondroitin sulfate N-acetylgalactosaminyltransferase 1/2: CSGALNACT1 (117021457), CSGALNACT2 (117036051).
2. (Gal)2 (GalNAc)1 (GlcA)1 (Xyl)1 (Ser)1 <=> (Gal)2 (GalNAc)1 (GlcA)2 (Xyl)1 (Ser)1. UDP-D-glucuronate + G00158 <=> UDP + G00159 (R05931, EC 2.4.1.226). Catalysed by chondroitin polymerizing factor: CHPF (117025845); chondroitin polymerizing factor 2: CHPF2 (117018103); chondroitin sulfate synthase: CHSY3 (117016457), CHSY1 (117018974).
3. (Gal)2 (GalNAc)1 (GlcA)2 (Xyl)1 (Ser)1 <=> (Gal)2 (GalNAc)2 (GlcA)2 (Xyl)1 (Ser)1. UDP-N-acetyl-D-galactosamine + G00159 <=> UDP + G00160 (R05932, EC 2.4.1.175). Catalysed by chondroitin polymerizing factor: CHPF; chondroitin sulfate synthase: CHSY3, CHSY1.

Glycosaminoglycan biosynthesis, heparan sulfate backbone (module M00059, complete in this genome):
1. (Gal)2 (GlcA)1 (Xyl)1 (Ser)1 <=> (Gal)2 (GlcA)1 (GlcNAc)1 (Xyl)1 (Ser)1. UDP-N-acetyl-D-glucosamine + G00157 <=> UDP + G00162 (R05930, EC 2.4.1.223). Catalysed by alpha-1,4-N-acetylglucosaminyltransferase EXTL2: EXTL2 (117014462); alpha-1,4-N-acetylglucosaminyltransferase EXTL3: EXTL3 (117037898).
2. (Gal)2 (GlcA)1 (GlcNAc)1 (Xyl)1 (Ser)1 <=> (Gal)2 (GlcA)2 (GlcNAc)1 (Xyl)1 (Ser)1. UDP-D-glucuronate + G00162 <=> UDP + G00163 (R05935, EC 2.4.1.225). Catalysed by glucuronyl/N-acetylglucosaminyl transferase EXT1: EXT1 (117033795); glucuronyl/N-acetylglucosaminyl transferase EXT2: EXT2 (117029882).
3. (Gal)2 (GlcA)2 (GlcNAc)1 (Xyl)1 (Ser)1 <=> (Gal)2 (GlcA)2 (GlcNAc)2 (Xyl)1 (Ser)1. UDP-N-acetyl-D-glucosamine + G00163 <=> UDP + G00164 (R05936, EC 2.4.1.224). Catalysed by alpha-1,4-N-acetylglucosaminyltransferase EXTL1: EXTL1 (117027039); alpha-1,4-N-acetylglucosaminyltransferase EXTL3: EXTL3.

Creatine pathway (module M00047, complete in this genome):
1. L-Arginine <=> Guanidinoacetate. L-Arginine + Glycine <=> L-Ornithine + Guanidinoacetate (R00565, EC 2.1.4.1). Catalysed by glycine amidinotransferase: GATM (117023921).
2. Guanidinoacetate <=> Creatine. S-Adenosyl-L-methionine + Guanidinoacetate <=> S-Adenosyl-L-homocysteine + Creatine (R01883, EC 2.1.1.2). Catalysed by guanidinoacetate N-methyltransferase: GAMT (117037420).
3. Creatine <=> Phosphocreatine. ATP + Creatine <=> ADP + Phosphocreatine (R01881, EC 2.7.3.2). Catalysed by creatine kinase: CKB (117023295), 117023588, CKMT2 (117024719); creatine kinase M-type: CKM (117034725).
4. Phosphocreatine <=> Creatinine. Phosphocreatine <=> Creatinine + Orthophosphate (R07420). Non-enzymatic.

Conjugated bile acid biosynthesis, cholate => taurocholate/glycocholate (module M00106, complete in this genome):
1. Cholic acid <=> Choloyl-CoA. ATP + Cholic acid + CoA <=> AMP + Diphosphate + Choloyl-CoA (R02794, EC 6.2.1.7). Catalysed by solute carrier family 27 (fatty acid transporter), member 5: SLC27A5 (117034578).
2. Choloyl-CoA <=> Taurocholate. Choloyl-CoA + Taurine <=> CoA + Taurocholate (R03720, EC 2.3.1.65). Catalysed by bile acid-CoA:amino acid N-acyltransferase: BAAT (117032410).
3. From the product of step 1: Choloyl-CoA <=> Glycocholate. Choloyl-CoA + Glycine <=> CoA + Glycocholate (R03718, EC 2.3.1.65). Catalysed by bile acid-CoA:amino acid N-acyltransferase: BAAT.

Proline biosynthesis, glutamate => proline (module M00015, complete in this genome):
1. L-Glutamate <=> L-Glutamyl 5-phosphate. ATP + L-Glutamate <=> ADP + L-Glutamyl 5-phosphate (R00239, EC 2.7.2.11). Catalysed by delta-1-pyrroline-5-carboxylate synthetase: ALDH18A1 (117035834).
2. L-Glutamyl 5-phosphate <=> L-Glutamate 5-semialdehyde. L-Glutamate 5-semialdehyde + Orthophosphate + NADP+ <=> L-Glutamyl 5-phosphate + NADPH + H+ (R03313, EC 1.2.1.41). Catalysed by delta-1-pyrroline-5-carboxylate synthetase: ALDH18A1.
3. L-Glutamate 5-semialdehyde <=> (S)-1-Pyrroline-5-carboxylate. L-Glutamate 5-semialdehyde <=> (S)-1-Pyrroline-5-carboxylate + H2O (R03314). Non-enzymatic.
4. (S)-1-Pyrroline-5-carboxylate <=> L-Proline. Reaction R01251 (PYCR1, PYCR2, PYCR3), as in step 3 of module M00972.

Acylglycerol degradation (module M00098, complete in this genome):
1. Triacylglycerol <=> 1,2-Diacyl-sn-glycerol. Triacylglycerol + H2O <=> 1,2-Diacyl-sn-glycerol + Fatty acid (R02250, EC 3.1.1.3). Catalysed by bile salt-stimulated lipase: CEL (117032247); patatin-like phospholipase domain-containing protein 3: PNPLA3 (117029263); pancreatic triacylglycerol lipase: 117036047; pancreatic lipase-related protein 1: PNLIPRP1 (117036046); pancreatic lipase-related protein 2: 117035763; pancreatic lipase-related protein 3: PNLIPRP3 (117036243); patatin-like phospholipase domain-containing protein 2: PNPLA2 (117029952); hepatic triacylglycerol lipase: LIPC (117023634); endothelial lipase: LIPG (117038737).
